One subsystem of AGORA2 Variovorax paradoxus 4MFCol3 1, a genome-scale metabolic model of Variovorax paradoxus 4MFCol3 1, version 2.01: 41 reactions and 77 genes.

reaction | equation | compartment | EC | gene rule | PMID
(R)-2,3-Dihydroxy-3-methylpentanoate:NADP+ oxidoreductase | (R)-2,3-Dihydroxy-3-methylpentanoate + NADP+ <=> (R)-3-Hydroxy-3-methyl-2-oxopentanoate + H+ + NADPH | cytosol | 1.1.1.86 | D461_RS0123115 | -
(S)-2-Aceto-2-hydroxybutanoate isomerase | (S)-2-Aceto-2-hydroxybutanoate <=> (R)-3-Hydroxy-3-methyl-2-oxopentanoate | cytosol | 1.1.1.86, 5.4.99.3 | D461_RS0123115 | -
(S)-2-methylbutanoyl-CoA:enzyme N6-(dihydrolipoyl)lysine S-(2-methylbutanoyl)transferase | 2-methylbutanoyl-CoA(4-) + dihydrolipoamide <=> S-(2-Methylbutanoyl)-dihydrolipoamide + CoA | cytosol | 2.3.1.168 | D461_RS0106610 or D461_RS0129640 | -
3-methylbutanoyl-CoA:enzyme N6-(dihydrolipoyl)lysine | dihydrolipoamide + Isovaleryl-CoA <=> S-(2-Methylbutanoyl)-dihydrolipoamide + CoA | cytosol | 2.3.1.168 | D461_RS0106610 or D461_RS0129640 | -
LPAMMBT2 | 2-Methyl-1-hydroxybutyl-TPP + lipoamide <=> S-(2-Methylbutanoyl)-dihydrolipoamide + Thiamine diphosphate | cytosol | 1.2.4.4 | (D461_RS0129630 or D461_RS0106615) and D461_RS0106620 | -
Branched-chain alpha-keto acid dehydrogenase, E1 component, beta subunit (EC 1.2.4.4) | 3-methyl-2-oxobutanoate + H+ + Thiamine diphosphate => 2-Methyl-1-hydroxypropyl-TPP + CO2 | cytosol | 1.2.4.4 | D461_RS0106620 and (D461_RS0129630 or D461_RS0106615) | -
LPAMMPT | 2-Methyl-1-hydroxypropyl-TPP + lipoamide <=> S-(2-Methylpropanoyl)-dihydrolipoamide + Thiamine diphosphate | cytosol | 1.2.4.4 | D461_RS0106620 and (D461_RS0129630 or D461_RS0106615) | -
2-methylpropanoyl-coa[c]:enzyme N6-(dihydrolipoyl)lysine | dihydrolipoamide + isobutyryl-CoA(4-) <=> S-(2-Methylpropanoyl)-dihydrolipoamide + CoA | cytosol | 2.3.1.168 | D461_RS0129640 or D461_RS0106610 | -
3 methyl 2 oxopentanoate decarboxylase | 3-methyl-2-oxopentanoate + H+ + Thiamine diphosphate => 2-Methyl-1-hydroxybutyl-TPP + CO2 | cytosol | 1.2.4.4 | D461_RS0106620 and (D461_RS0106615 or D461_RS0129630) | -
4-methyl-2-oxopentanoate decarboxylase | 4-methyl-2-oxopentanoate + H+ + Thiamine diphosphate => 3-Methyl-1-hydroxybutyl-TPP + CO2 | cytosol | 1.2.4.4 | D461_RS0106620 and (D461_RS0106615 or D461_RS0129630) | -
LPAMMBT | 3-Methyl-1-hydroxybutyl-TPP + lipoamide <=> S-(3-Methylbutanoyl)-dihydrolipoamide + Thiamine diphosphate | cytosol | 1.2.4.4 | (D461_RS0106615 or D461_RS0129630) and D461_RS0106620 | -
(S)-2-Aceto-2-hydroxybutanoate pyruvate-lyase (carboxylating) | 2-Oxobutanoate + Hydroxy ethyl Thiamin diphosphate <=> (S)-2-Aceto-2-hydroxybutanoate + Thiamine diphosphate | cytosol | 2.2.1.6 | (D461_RS0100725 or D461_RS0123130) and D461_RS0123125 | -
pyruvatethiamin diphosphate acetaldehydetransferase | H+ + Pyruvate + Thiamine diphosphate => CO2 + Hydroxy ethyl Thiamin diphosphate | cytosol | 2.2.1.6 | (D461_RS0123125 and (D461_RS0100725 or D461_RS0123130)) or (D461_RS0110430 or D461_RS0106075 or D461_RS0100465) or (D461_RS0117230 and D461_RS0117235) | -
2-Acetolactate pyruvate-lyase (carboxylating) | (S)-2-Acetolactate + Thiamine diphosphate <=> Hydroxy ethyl Thiamin diphosphate + Pyruvate | cytosol | 2.2.1.6 | (D461_RS0123130 or D461_RS0100725) and D461_RS0123125 | -
Lipoamide synthase | S-Acetyldihydrolipoamide + Thiamine diphosphate => Hydroxy ethyl Thiamin diphosphate + lipoamide | cytosol | 1.2.4.1 | (D461_RS0110430 or D461_RS0106075 or D461_RS0100465) or (D461_RS0117230 and D461_RS0117235) | -
(S)-2-methylbutanoyl-coa[c]:acceptor 2,3-oxidoreductase | 2-methylbutanoyl-CoA(4-) + FAD <=> 2-methylcrotonoyl-CoA(4-) + FADH2 | cytosol | 1.3.8.1, 1.3.8.7, 1.3.99.12 | D461_RS0120340 or D461_RS0103720 | -
3-hydroxyisobutyryl-CoA hydrolase | (S)-3-Hydroxyisobutyryl-CoA + H2O => 3-hydroxy-2-methylpropanoate + CoA + H+ | cytosol | 3.1.2.4 | D461_RS0120345 | -
3 hydroxyisobutyrate dehydrogenase | 3-hydroxy-2-methylpropanoate + NAD+ => 2-methyl-3-oxopropanoate + H+ + NADH | cytosol | 1.1.1.31 | (D461_RS0120350 or D461_RS0119930 or D461_RS0114215) or (D461_RS0114610 or D461_RS0104925 or D461_RS0129480 or D461_RS0116140 or D461_RS0112215 or D461_RS0104595 or D461_RS0107550 or D461_RS0107395) | -
methylmalonate-semialdehyde dehydrogenase | 2-methyl-3-oxopropanoate + CoA + NAD+ => CO2 + NADH + Propanoyl-CoA | cytosol | 1.2.1.27 | D461_RS0120330 or D461_RS0120260 | -
(S)-2-methylbutanoyl-CoA:oxygen 2,3-oxidoreductase | 2 2-methylbutanoyl-CoA(4-) + O2 => 2 2-methylcrotonoyl-CoA(4-) + 2 H2O | cytosol | 1.3.8.1 | (D461_RS0103510 or D461_RS0104350 or D461_RS0109395) or (D461_RS0128520 or D461_RS0129795 or D461_RS0123600 or D461_RS0121175 or D461_RS0114350 or D461_RS0132775 or D461_RS0131890 or D461_RS0129485 or D461_RS0118740 or D461_RS0117285) | -
acyl-CoA dehydrogenase (Isobutiryl-CoA) | 2 isobutyryl-CoA(4-) + O2 => 2 2-Methylprop-2-enoyl-CoA + 2 H2O | cytosol | 1.3.8.1 | D461_RS0114350 or D461_RS0121175 or D461_RS0129795 or D461_RS0123600 or D461_RS0128520 or D461_RS0117285 or D461_RS0129485 or D461_RS0118740 or D461_RS0131890 or D461_RS0132775 | -
2-Methylpropanoyl-coa[c]:(acceptor) 2,3-oxidoreductase | FAD + isobutyryl-CoA(4-) <=> 2-Methylprop-2-enoyl-CoA + FADH2 | cytosol | 1.3.8.1, 1.3.8.7, 1.3.99.12 | D461_RS0120340 or D461_RS0103720 | -
dihydroxy-acid dehydratase (2,3-dihydroxy-3-methylbutanoate) | (R)-2,3-Dihydroxy-3-methylbutanoate => 3-methyl-2-oxobutanoate + H2O | cytosol | 4.2.1.9 | D461_RS0116655 or D461_RS0114060 or D461_RS0120570 or D461_RS0113990 or D461_RS0132965 | -
3-methyl-2-oxobutanoate synthase | 3-Carboxy-3-hydroxy-4-methylpentanoate + CoA + H+ <=> 3-methyl-2-oxobutanoate + Acetyl-CoA + H2O | cytosol | 2.3.3.13, 4.1.3.12 | D461_RS0123105 or D461_RS0123100 | -
Valine Transaminase | 2-Oxoglutarate + L-valine <=> 3-methyl-2-oxobutanoate + L-glutamate | cytosol | 2.6.1.42, 2.6.1.6 | D461_RS0108460 or D461_RS0105580 | -
Isoleucine Transaminase | 2-Oxoglutarate + L-isoleucine <=> 3-methyl-2-oxopentanoate + L-glutamate | cytosol | 2.6.1.42 | D461_RS0108460 or D461_RS0105580 | -
Leucine Transaminase | 2-Oxoglutarate + L-leucine <=> 4-methyl-2-oxopentanoate + L-glutamate | cytosol | 2.6.1.42, 2.6.1.6, 2.6.1.67 | D461_RS0108460 or D461_RS0105580 | -
2-oxoisovalerate dehydrogenase (acylating; 4-methyl-2-oxopentaoate) | 4-methyl-2-oxopentanoate + CoA + NAD+ <=> CO2 + Isovaleryl-CoA + NADH | cytosol | 1.2.1.25 | - | -
3-Methylbutanoyl-CoA:(acceptor) 2,3-oxidoreductase | FAD + Isovaleryl-CoA <=> 3-methylbut-2-enoyl-CoA(4-) + FADH2 | cytosol | 1.3.8.4 | D461_RS0108810 or D461_RS0129765 or D461_RS0116160 | -
Methylcrotonyl-CoA carboxylase | 3-methylbut-2-enoyl-CoA(4-) + ATP + Bicarbonate <=> trans-3-methylglutaconyl-CoA(5-) + ADP + H+ + phosphate | cytosol | 6.4.1.4 | D461_RS0129740 or (unknown gene and D461_RS0129755) | -
(S)-3-Hydroxy-3-methylglutaryl-CoA hydro-lyase | Hydroxymethylglutaryl-CoA <=> trans-3-methylglutaconyl-CoA(5-) + H2O | cytosol | 4.2.1.18 | D461_RS0129750 | -
Dihydroxy-acid dehydratase (2,3-dihydroxy-3-methylpentanoate) | (R)-2,3-Dihydroxy-3-methylpentanoate => 3-methyl-2-oxopentanoate + H2O | cytosol | 4.2.1.9 | D461_RS0132965 or D461_RS0116655 or D461_RS0114060 or D461_RS0120570 or D461_RS0113990 | -
3-isopropylmalate dehydrogenase (EC 1.1.1.85) | 3-Carboxy-2-hydroxy-4-methylpentanoate + NAD+ <=> 3-Carboxy-4-methyl-2-oxopentanoate + H+ + NADH | cytosol | 1.1.1.85 | D461_RS0104265 | -
3-isopropylmalate dehydratase | 3-Carboxy-2-hydroxy-4-methylpentanoate <=> 2-Isopropylmaleate + H2O | cytosol | 4.2.1.33 | (D461_RS0104270 or D461_RS0107615) or (D461_RS0104275 or D461_RS0111580 or D461_RS0107620) or ((D461_RS0104275 or D461_RS0107620 or D461_RS0111580) and (D461_RS0107615 or D461_RS0104270)) | -
2-isopropylmalate hydratase | 2-Isopropylmaleate + H2O <=> 3-Carboxy-3-hydroxy-4-methylpentanoate | cytosol | 4.2.1.33 | (D461_RS0104270 or D461_RS0107615) or (D461_RS0111580 or D461_RS0107620 or D461_RS0104275) or ((D461_RS0111580 or D461_RS0107620 or D461_RS0104275) and (D461_RS0107615 or D461_RS0104270)) | -
ketol-acid reductoisomerase (2,3-dihydroxy-3-methylbutanoate) | (R)-2,3-Dihydroxy-3-methylbutanoate + NADP+ <=> (S)-2-Acetolactate + H+ + NADPH | cytosol | 1.1.1.86 | D461_RS0123115 | -
(S)-2-Acetolactate isomerase | (S)-2-Acetolactate <=> 2-Oxo-3-hydroxyisovalerate | cytosol | 5.4.99.3, 1.1.1.86 | D461_RS0123115 | -
ketol-acid reductoisomerase (2,3-dihydroxy-3-methylbutanoate) | (R)-2,3-Dihydroxy-3-methylbutanoate + NADP+ <=> 2-Oxo-3-hydroxyisovalerate + H+ + NADPH | cytosol | 1.1.1.86 | D461_RS0123115 | -
2-Methylacetyl-CoA thiolase | 2-methylacetoacetyl-CoA(4-) + CoA => Acetyl-CoA + Propanoyl-CoA | cytosol | 2.3.1.16 | D461_RS0114330 or D461_RS0110545 or D461_RS0100885 or D461_RS0110465 or D461_RS0107400 or D461_RS0121875 or D461_RS0112205 or D461_RS0107540 or D461_RS0113860 or D461_RS0101780 or D461_RS0129805 or D461_RS0129475 or D461_RS0109405 | -
methylmalonate-semialdehyde dehydrogenase (malonic semialdehyde) | CoA + 3-oxopropanoate + NAD+ => Acetyl-CoA + CO2 + NADH | cytosol | 1.2.1.27 | D461_RS0120330 or D461_RS0120260 | -
3-oxoacid CoA-transferase (Succinyl-CoA: acetoacetate) | Acetoacetate + Succinyl-CoA => Acetoacetyl-CoA + Succinate | cytosol | 2.8.3.5 | - | -

Genes: D461_RS0123115, D461_RS0106610, D461_RS0129640, D461_RS0120340, D461_RS0103720, D461_RS0120345, D461_RS0106620, D461_RS0129630, D461_RS0106615, D461_RS0123105, D461_RS0123100, D461_RS0100725, D461_RS0123130, D461_RS0123125, D461_RS0110430, D461_RS0106075, D461_RS0100465, D461_RS0117230, D461_RS0117235, D461_RS0103510, D461_RS0104350, D461_RS0109395, D461_RS0128520, D461_RS0129795, D461_RS0123600, D461_RS0121175, D461_RS0114350, D461_RS0132775, D461_RS0131890, D461_RS0129485, D461_RS0118740, D461_RS0117285, D461_RS0108810, D461_RS0129765, D461_RS0116160, D461_RS0116655, D461_RS0114060, D461_RS0120570, D461_RS0113990, D461_RS0132965, D461_RS0120350, D461_RS0119930, D461_RS0114215, D461_RS0114610, D461_RS0104925, D461_RS0129480, D461_RS0116140, D461_RS0112215, D461_RS0104595, D461_RS0107550, D461_RS0107395, D461_RS0108460, D461_RS0105580, D461_RS0104265, D461_RS0104270, D461_RS0107615, D461_RS0104275, D461_RS0111580, D461_RS0107620, D461_RS0114330, D461_RS0110545, D461_RS0100885, D461_RS0110465, D461_RS0107400, D461_RS0121875, D461_RS0112205, D461_RS0107540, D461_RS0113860, D461_RS0101780, D461_RS0129805, D461_RS0129475, D461_RS0109405, D461_RS0129740, D461_RS0129755, D461_RS0129750, D461_RS0120330, D461_RS0120260

Subsystem: Valine, leucine, and isoleucine metabolism